Porphyrin and chlorophyll metabolism in Flavonifractor plautii (metagenomic species pangenome msp_0213)
Subsystem of Gut microbiome atlas model msp_0213, a genome-scale metabolic model of Flavonifractor plautii (metagenomic species pangenome msp_0213). It holds 43 reactions.
The model file names no subsystems; reactions are grouped by the subsystem or pathway that their identifiers have in BiGG, VMH, KEGG or MetaCyc, so a group may be only a fragment of its pathway.

- 2 5-Aminolevulinate => 2 H2O + H+ + Porphobilinogen in the cytosol. 5-Aminolevulinate hydro-lyase(adding 5-aminolevulinate and (EC 4.2.1.24), no gene assigned.
- H2O + 4 Porphobilinogen => 4 NH3 + Hydroxymethylbilane in the cytosol. Porphobilinogen ammonia-lyase (polymerizing) (EC 2.5.1.61, 4.3.1.8), no gene assigned.
- Hydroxymethylbilane <=> H2O + UroporphyrinogenIII in the cytosol. Hydroxymethylbilane hydro-lyase(cyclizing) (EC 4.2.1.75), no gene assigned.
- 2 S-Adenosyl-L-methionine + UroporphyrinogenIII <=> 2 S-Adenosyl-homocysteine + 2 H+ + Precorrin 2 in the cytosol. S-Adenosyl-L-methionine:uroporphyrin-III C-methyltransferase (EC 2.1.1.107), no gene assigned.
- S-Adenosyl-L-methionine + H+ + Precorrin 2 <=> S-Adenosyl-homocysteine + Precorrin 3A in the cytosol. S-Adenosyl-L-methionine:precorrin-4 C20-methyltransferase (EC 2.1.1.130), no gene assigned.
- 2 S-Adenosyl-L-methionine + Precorrin 6B <=> CO2 + 2 S-Adenosyl-homocysteine + 2 H+ + Precorrin 8 in the cytosol. S-Adenosyl-L-methionine:1-precorrin-6Y C5,15-methyltransferase (EC 2.1.1.132), no gene assigned.
- S-Adenosyl-L-methionine + Precorrin 3B <=> S-Adenosyl-homocysteine + 2 H+ + Precorrin 4 in the cytosol. S-Adenosyl-L-methionine:precorrin-3B C17-methyltransferase (EC 2.1.1.131), no gene assigned.
- S-Adenosyl-L-methionine + Precorrin 4 <=> S-Adenosyl-homocysteine + H+ + Precorrin 5 in the cytosol. S-adenosyl-L-methionine:precorrin-4 C11 methyltransferase (EC 2.1.1.133), no gene assigned.
- S-Adenosyl-L-methionine + Cobalt-precorrin 3 <=> S-Adenosyl-homocysteine + H+ + Cobalt-precorrin 4 in the cytosol. precorrin-3B C17-methyltransferase (EC 2.1.1.131), no gene assigned.
- S-Adenosyl-L-methionine + Cobalt-precorrin 4 <=> S-Adenosyl-homocysteine + Cobalt-precorrin 5 in the cytosol. cobalt-precorrin-4 methyltransferase (EC 2.1.1.133), no gene assigned.
- S-Adenosyl-homocysteine + H+ + Cobalt-precorrin 6 => S-Adenosyl-L-methionine + Cobalt-precorrin 5B in the cytosol. rxn07587 (EC 2.1.1.195), no gene assigned.
- 2 S-Adenosyl-L-methionine + CoproporphyrinogenIII <=> 2 CO2 + 2 L-Methionine + ProtoporphyrinogenIX + 2 5'-Deoxyadenosine in the cytosol. coproporphyrinogen-III:S-adenosyl-L-methionine (EC 1.3.99.22), no gene assigned.
- S-Adenosyl-L-methionine + Cobalt-precorrin 2 <=> S-Adenosyl-homocysteine + Cobalt-factor III in the cytosol. S-adenosyl-L-methionine:cobalt-factor-II C20-methyltransferase (EC 2.1.1.151), no gene assigned.
- H+ + Precorrin 8 <=> Hydrogenobyrinate in the cytosol. Precorrin 8X 11,12-methylmutase (EC 5.4.1.2), no gene assigned.
- 2 H2O + 2 ATP + 2 L-Glutamine + Hydrogenobyrinate <=> 2 ADP + 2 Phosphate + 2 L-Glutamate + 2 H+ + Hydrogenobyrinate diamide in the cytosol. rxn06887 (EC 6.3.5.9), no gene assigned.
- 4 H2O + 4 ATP + 4 L-Glutamine + Adenosyl cobyrinate diamide <=> 4 ADP + 4 Phosphate + 4 L-Glutamate + 4 H+ + Adenosylcobyric acid in the cytosol. adenosylcobyric acid synthase (glutamine-hydrolysing) (EC 6.3.5.10), no gene assigned.
- ATP + L-Glutamate + H+ + tRNA-Glu => PPi + AMP + L-Glutamyl-tRNA-Glu in the cytosol. L-Glutamate:tRNA(Glu) ligase (AMP-forming) (EC 6.1.1.17, 6.1.1.24), no gene assigned.
- NADPH + H+ + L-Glutamyl-tRNA-Glu <=> NADP + L-Glutamate1-semialdehyde + tRNA-Glu in the cytosol. L-glutamate-semialdehyde: NADP+ (EC 1.2.1.70), no gene assigned.
- 5-Aminolevulinate <=> L-Glutamate1-semialdehyde in the cytosol. (S)-4-Amino-5-oxopentanoate 4,5-aminomutase (EC 5.4.3.8), no gene assigned.
- 2 H2O + 2 ATP + 2 L-Glutamine + Cobyrinate <=> 2 ADP + 2 Phosphate + 2 L-Glutamate + 2 H+ + Cob(II)yrinate diamide in the cytosol. rxn06979 (EC 6.3.1.-), no gene assigned.
- H2O + ATP + Co2+ + Hydrogenobyrinate diamide <=> ADP + Phosphate + 2 H+ + Cob(II)yrinate diamide in the cytosol. cobaltochelatase (EC 6.6.1.2), no gene assigned.
- ATP + (R)-1-Aminopropan-2-yl phosphate + Adenosylcobyric acid <=> ADP + Phosphate + 2 H+ + Adenosyl cobinamide phosphate in the cytosol. adenosylcobyric acid:(R)-1-aminopropan-2-yl phosphate ligase (EC 6.3.1.10), no gene assigned.
- ADP + H+ + Adenosyl cobinamide phosphate => ATP + Adenosyl cobinamide in the cytosol. Adenosyl cobinamide kinase (EC 2.7.1.156), no gene assigned.
- Triphosphate + Adenosyl cobinamide => ATP + Cobinamide in the cytosol. ATP:cobinamide Cobeta-adenosyltransferase (EC 2.5.1.17), no gene assigned.
- ADP + Phosphate + H+ + Adenosyl cobinamide => ATP + 1-Aminopropan-2-ol + Adenosylcobyric acid in the cytosol. adenosylcobyric acid:(R)-1-aminopropan-2-ol ligase (ADP-forming) (EC 6.3.1.10), no gene assigned.
- GTP + H+ + Adenosyl cobinamide phosphate <=> PPi + Adenosylcobinamide-GDP in the cytosol. Adenosyl cobinamide phosphate guanyltransferase (EC 2.7.7.62), no gene assigned.
- alpha-Ribazole + Adenosylcobinamide-GDP <=> GMP + Calomide in the cytosol. Adenosylcobalamin 5'-phosphate synthase (EC 2.7.8.26), no gene assigned.
- ATP + Cbl <=> Calomide + Triphosphate in the cytosol. cob(I)alamin adenosyltransferase (EC 2.5.1.17), no gene assigned.
- Triphosphate + Adenosyl cobyrinate diamide => ATP + Cob(I)yrinate diamide in the cytosol. ATP:cob(I)yrinic acid-a,c-diamide Cobeta-adenosyltransferase (EC 2.5.1.17), no gene assigned.
- GDP + H+ + Adenosyl cobinamide phosphate => GTP + Adenosyl cobinamide in the cytosol. rxn04413 (EC 2.7.1.156), no gene assigned.
- 4 H+ + UroporphyrinogenIII <=> 4 CO2 + CoproporphyrinogenIII in the cytosol. Uroporphyrinogen-III carboxy-lyase (EC 4.1.1.37), no gene assigned.
- O2 + 2 H+ + CoproporphyrinogenIII => 2 H2O + 2 CO2 + ProtoporphyrinogenIX in the cytosol. Coproporphyrinogen:oxygen oxidoreductase(decarboxylating) (EC 1.3.3.3), no gene assigned.
- 2 H+ + Siroheme => Sirohydrochlorin + Fe2+ in the cytosol. S-Adenosyl-L-methionine:uroporphyrin-III C-methyltransferase (EC 4.99.1.4), no gene assigned.
- NADH + H+ + Sirohydrochlorin => NAD + Precorrin 2 in the cytosol. S-Adenosyl-L-methionine:uroporphyrin-III C-methyltransferase (EC 1.3.1.76, 2.1.1.107), no gene assigned.
- H2O + ATP + Mg + Protoporphyrin <=> ADP + Phosphate + 3 H+ + Mg-protoporphyrin IX in the cytosol. Mg-protoporphyrin IX magnesium-lyase (EC 6.6.1.1), no gene assigned.
- Nicotinate ribonucleotide + Dimethylbenzimidazole <=> H+ + Niacin + alpha-Ribazole 5'-phosphate in the cytosol. Nicotinate-nucleotide:dimethylbenzimidazole (EC 2.4.2.21), no gene assigned.
- H2O + alpha-Ribazole 5'-phosphate => Phosphate + H+ + alpha-Ribazole in the cytosol. alpha-ribazole 5-phosphate phosphatase (EC 3.1.3.73), no gene assigned.
- 4 H+ + UroporphyrinogenI <=> 4 CO2 + CoproporphyrinogenI in the cytosol. Uroporphyrinogen I carboxy-lyase (EC 4.1.1.37), no gene assigned.
- NADP + Precorrin 6B <=> NADPH + H+ + Precorrin 6A in the cytosol. precorrin-6Y:NADP+ oxidoreductase (EC 1.3.1.54), no gene assigned.
- Cobalt-precorrin 2 => 2 H+ + Co2+ + Sirohydrochlorin in the cytosol. sirohydrochlorin cobalt-lyase (EC 4.99.1.3), no gene assigned.
- NADPH + H+ + Cobalt-precorrin 6 <=> NADP + Cobalt-precorrin 6B in the cytosol. precorrin-6A reductase (EC 1.3.1.54), no gene assigned.
- Cobalt-precorrin 8 <=> Cobyrinate in the cytosol. precorrin-8X methylmutase (EC 5.4.1.2), no gene assigned.
- H+ + L-Threonine phosphate => CO2 + (R)-1-Aminopropan-2-yl phosphate in the cytosol. L-threonine-O-3-phosphate carboxy-lyase (EC 4.1.1.81), no gene assigned.